One subsystem of 1965551.0 (lanl/friendlyNets), a genome-scale metabolic model of Faecalibacterium sp. An122: 3 reactions and 4 genes.
The model file names no subsystems; reactions are grouped by the subsystem or pathway that their identifiers have in BiGG, VMH, KEGG or MetaCyc, so a group may be only a fragment of its pathway.

1. ATP:D-fructose-6-phosphate 1-phosphotransferase, EC 2.7.1.11
   D-fructose-6-phosphate + ATP → D-fructose-1,6-bisphosphate + ADP + H+  (cytosol)
   Genes: WP_087245600.1 or WP_087249040.1

2. D-Fructose-1,6-bisphosphate 1-phosphohydrolase, EC 3.1.3.11
   H2O + D-fructose-1,6-bisphosphate → Phosphate + D-fructose-6-phosphate  (cytosol)
   Genes: WP_087248517.1

3. D-fructose-1,6-bisphosphate D-glyceraldehyde-3-phosphate-lyase (glycerone-phosphate-forming), EC 4.1.2.13
   D-fructose-1,6-bisphosphate ⇌ Glycerone-phosphate + Glyceraldehyde3-phosphate  (cytosol)
   Genes: WP_087247726.1

Genes: WP_087245600.1, WP_087249040.1, WP_087248517.1, WP_087247726.1

Subsystem: Methane metabolism